2702.337 (emmamglass/Gardnerella_Pangenome): Glycerophospholipid metabolism
Organism: Gardnerella vaginalis
6 reactions and 5 genes.
The model file names no subsystems; reactions are grouped by the subsystem or pathway that their identifiers have in BiGG, VMH, KEGG or MetaCyc, so a group may be only a fragment of its pathway.
The model names genes by KEGG entries, such as gvh:HMPREF9231_1244. These are probably homologs, not this organism's own genes.

1. 1.1.1.8-RXN, EC 1.1.1.94
   NAD + Glycerol-3-phosphate ⇌ NADH + H+ + Glycerone-phosphate  (cytosol)
   Genes: gvh:HMPREF9231_1244

2. Glycerol-3-Phosphate Dehydrogenase (Nad(P)+)-(Nadp), EC 1.1.1.94
   NADP + Glycerol-3-phosphate ⇌ NADPH + H+ + Glycerone-phosphate  (cytosol)
   Genes: gvh:HMPREF9231_1244

3. CTP:phosphatidate cytidyltransferase, EC 2.7.7.41
   CTP + 1,2-diacyl-sn-glycerol 3-phosphate ⇌ PPi + CDP-diacylglycerol  (cytosol)
   Genes: gvg:HMPREF0421_20811

4. CDPdiacylglycerol:sn-glycerol-3-phosphate 3-phosphatidyltransferase, EC 2.7.8.5
   Glycerol-3-phosphate + CDP-diacylglycerol ⇌ CMP + Phosphatidylglycerophosphate + H+  (cytosol)
   Genes: gvg:HMPREF0421_20870 or gvh:HMPREF9231_0710

5. Cdp-Diacylglycerol:Phosphatidylglycerol 3-Phosphatidyltransferase, EC 2.7.8.-
   CDP-diacylglycerol + Phosphatidylglycerol ⇌ Cardiolipin + CMP + H+  (cytosol)
   Genes: gvg:HMPREF0421_20814

6. 2,3-bis-(O-phytanyl)-sn-glycerol 1-phosphate:acceptor oxidoreductase, EC 1.3.99.34
   A + (2S)-2,3-bis{[(3R,7R,11R)-3,7,11,15-tetramethylhexadecyl]oxy}propyl phosphate ⇌ 2,3-Bis-O-(geranylgeranyl)glycerol 1-phosphate + AH2  (cytosol)

Genes: gvg:HMPREF0421_20870, gvh:HMPREF9231_0710, gvg:HMPREF0421_20814, gvh:HMPREF9231_1244, gvg:HMPREF0421_20811